A KEGG organism pathway
Organism: Pandoraea fibrosis (Prokaryotes > Bacteria > Betaproteobacteria > Pandoraea) (part 6 of 9)
Genes are placed on KEGG's reference pathway by orthology. The organism may not use every step.

## Further reactions
- 2-Oxoglutarate <=> L-Glutamate. L-Glutamate + NADP+ + H2O <=> 2-Oxoglutarate + Ammonia + NADPH + H+ (R00248, EC 1.4.1.13, 1.4.1.3, 1.4.1.4). Catalysed by glutamate dehydrogenase (NAD(P)+): PI93_004040; glutamate dehydrogenase (NADP+): PI93_000250; glutamate synthase (NADPH) large chain: PI93_005305; glutamate synthase (NADPH) small chain: gltD (PI93_005310).
- D-Erythrose 4-phosphate + Glycerone phosphate <=> Sedoheptulose 1,7-bisphosphate. Sedoheptulose 1,7-bisphosphate <=> Glycerone phosphate + D-Erythrose 4-phosphate (R01829, EC 4.1.2.13). Catalysed by fructose-bisphosphate aldolase, class II: PI93_009985.
- 5'-Methylthioadenosine <=> 5-Methylthio-D-ribose. 5'-Methylthioadenosine + H2O <=> Adenine + 5-Methylthio-D-ribose (R01401, EC 3.2.2.9). Catalysed by adenosylhomocysteine nucleosidase: PI93_004205.
- 5'-Methylthioadenosine <=> S-Methyl-5-thio-D-ribose 1-phosphate. 5'-Methylthioadenosine + Orthophosphate <=> Adenine + S-Methyl-5-thio-D-ribose 1-phosphate (R01402, EC 2.4.2.28). Catalysed by purine-nucleoside/S-methyl-5'-thioadenosine phosphorylase / adenosine deaminase: pgeF.
- 4-Methylthio-2-oxobutanoic acid <=> L-Methionine. 4-Methylthio-2-oxobutanoic acid + L-Glutamate <=> L-Methionine + 2-Oxoglutarate (R07396, EC 2.6.1.57). Catalysed by aromatic-amino-acid transaminase: PI93_003360, PI93_004970, PI93_018765.
- Uroporphyrinogen III <=> Precorrin 2. 2 S-Adenosyl-L-methionine + Uroporphyrinogen III <=> 2 S-Adenosyl-L-homocysteine + Precorrin 2 (R03194, EC 2.1.1.107). Catalysed by uroporphyrin-III C-methyltransferase: cobA (PI93_009580), cobA (PI93_022105); uroporphyrin-III C-methyltransferase: PI93_021650.
- Sirohydrochlorin <=> Cobalt-sirohydrochlorin. Sirohydrochlorin + Cobalt ion <=> Cobalt-sirohydrochlorin + 2 H+ (R05807, EC 4.99.1.3). Catalysed by sirohydrochlorin cobaltochelatase: PI93_022100.
- Geranylgeranyl diphosphate <=> Prephytoene diphosphate. 2 Geranylgeranyl diphosphate <=> Diphosphate + Prephytoene diphosphate (R02065, EC 2.5.1.32). Catalysed by 15-cis-phytoene synthase: hpnD (PI93_013925).
- Prephytoene diphosphate <=> 15-cis-Phytoene. Prephytoene diphosphate <=> Diphosphate + 15-cis-Phytoene (R04218, EC 2.5.1.32). Catalysed by 15-cis-phytoene synthase: hpnD.
- trans-Anhydromevalonate 5-phosphate <=> Isopentenyl phosphate. trans-Anhydromevalonate 5-phosphate <=> Isopentenyl phosphate + CO2 (R12895, EC 4.1.1.126). Catalysed by flavin prenyltransferase: PI93_005910.
- Phosphoenolpyruvate <=> Pyruvate. ATP + Pyruvate <=> ADP + Phosphoenolpyruvate (R00200, EC 2.7.1.40). Catalysed by pyruvate kinase: pyk (PI93_009980).
- 5-Methylphenazine-1-carboxylate <=> Pyocyanine. 5-Methylphenazine-1-carboxylate + NADH + Oxygen <=> Pyocyanine + NAD+ + CO2 + H2O (R11346, EC 1.14.13.218). Catalysed by 5-methylphenazine-1-carboxylate 1-monooxygenase: PI93_023035.
- 5-Oxopentanoate <=> Glutarate. 5-Oxopentanoate + NAD+ + H2O <=> Glutarate + NADH + H+ (R02401, EC 1.2.1.20). Catalysed by succinate-semialdehyde dehydrogenase / glutarate-semialdehyde dehydrogenase: PI93_008165, PI93_010475, PI93_018155, PI93_022540.
- Glutarate <=> Glutaryl-CoA. Glutarate + Succinyl-CoA <=> Glutaryl-CoA + Succinate (R13035, EC 2.8.3.-). Catalysed by glutaryl-CoA transferase: PI93_011955.
- Glutaryl-CoA <=> Crotonoyl-CoA. Glutaryl-CoA + Electron-transferring flavoprotein <=> Crotonoyl-CoA + Reduced electron-transferring flavoprotein + CO2 (R02488, EC 1.3.8.6). Catalysed by glutaryl-CoA dehydrogenase: PI93_010165.
- D-Lysine <=> 6-Amino-2-oxohexanoate (R13034). Catalysed by D-lysine oxidase: PI93_004650.
- Delta1-Piperideine-2-carboxylate <=> L-Pipecolate. L-Pipecolate + NADP+ <=> Delta1-Piperideine-2-carboxylate + NADPH + H+ (R02203, EC 1.5.1.1). Catalysed by 1-piperideine-2-carboxylate/1-pyrroline-2-carboxylate reductase [NAD(P)H]: PI93_024530.
- L-2-Aminoadipate 6-semialdehyde <=> L-2-Aminoadipate (R13037). Catalysed by L-aminoadipate-semialdehyde dehydrogenase: PI93_002975.
- L-2-Aminoadipate <=> 2-Oxoadipate. L-2-Aminoadipate + 2-Oxoglutarate <=> 2-Oxoadipate + L-Glutamate (R01939, EC 2.6.1.39). Catalysed by 2-aminoadipate transaminase: PI93_018875.
- Hydrogenobyrinate a,c diamide <=> Cob(II)yrinate a,c diamide. Hydrogenobyrinate a,c diamide + Cobalt ion + ATP + H2O <=> Cob(II)yrinate a,c diamide + Orthophosphate + ADP + H+ (R05227, EC 6.6.1.2). Catalysed by cobaltochelatase CobS: PI93_003580; cobaltochelatase CobT: PI93_003585.
- D-Glycerate <=> 2-Phospho-D-glycerate. D-Glycerate + ATP <=> 2-Phospho-D-glycerate + ADP (R08572, EC 2.7.1.165). Catalysed by glycerate 2-kinase: PI93_012300.
- Uridine <=> alpha-D-Ribose 1-phosphate. Uridine + Orthophosphate <=> Uracil + alpha-D-Ribose 1-phosphate (R01876, EC 2.4.2.2). Catalysed by purine/pyrimidine-nucleoside phosphorylase: PI93_008565.
- Demethylmenaquinol <=> Menaquinol. Demethylmenaquinol + S-Adenosyl-L-methionine <=> Menaquinol + S-Adenosyl-L-homocysteine (R09736, EC 2.1.1.163). Catalysed by demethylmenaquinone methyltransferase / 2-methoxy-6-polyprenyl-1,4-benzoquinol methylase: ubiE.
- p-Tolualdehyde <=> Toluate. p-Tolualdehyde + NADP+ + H2O <=> Toluate + NADPH + H+ (R05289, EC 1.2.1.28). Catalysed by benzaldehyde dehydrogenase (NAD): PI93_001165.
- 2-Methylbenzaldehyde <=> o-Toluate. 2-Methylbenzaldehyde + NADP+ + H2O <=> o-Toluate + NADPH + H+ (R05663, EC 1.2.1.28). Catalysed by benzaldehyde dehydrogenase (NAD): PI93_001165.
- 3-Methylbenzaldehyde <=> m-Methylbenzoate. 3-Methylbenzaldehyde + NADP+ + H2O <=> m-Methylbenzoate + NADPH + H+ (R05664, EC 1.2.1.28). Catalysed by benzaldehyde dehydrogenase (NAD): PI93_001165.
- Pyruvate <=> L-Alanine. L-Alanine + 2-Oxoglutarate <=> Pyruvate + L-Glutamate (R00258, EC 2.6.1.2). Catalysed by alanine-synthesizing transaminase: PI93_016845.
- N-Acetyl-L-citrulline <=> L-Citrulline. N-Acetyl-L-citrulline + H2O <=> Acetate + L-Citrulline (R09107, EC 3.5.1.16). Catalysed by acetylornithine deacetylase: argE.
- Anthraniloyl-CoA <=> 2-Methylquinolin-4-ol. Anthraniloyl-CoA + 2 Malonyl-CoA <=> 2-Methylquinolin-4-ol + 3 CO2 + 3 CoA (R12049, EC 2.3.1.-). Catalysed by acyl carrier protein: acpP (PI93_007835), PI93_019405.
- Indoleglycerol phosphate <=> Indole. Indoleglycerol phosphate <=> Indole + D-Glyceraldehyde 3-phosphate (R02340, EC 4.2.1.20). Catalysed by tryptophan synthase alpha chain: PI93_018195; tryptophan synthase beta chain: trpB.
- Acetyl phosphate <=> Acetyl-CoA. Acetyl-CoA + Orthophosphate <=> CoA + Acetyl phosphate (R00230, EC 2.3.1.8). Catalysed by phosphate acetyltransferase: pta (PI93_003595).
- Acetate <=> Acetyl-CoA. ATP + Acetate + CoA <=> AMP + Diphosphate + Acetyl-CoA (R00235, EC 6.2.1.1). Catalysed by acetyl-CoA synthetase: acs (PI93_004515), PI93_012865, PI93_013550, PI93_020240.
- 5,10-Methylenetetrahydrofolate <=> 5-Methyltetrahydrofolate. 5-Methyltetrahydrofolate + NAD+ <=> 5,10-Methylenetetrahydrofolate + NADH + H+ (R07168, EC 1.5.1.54). Catalysed by methylenetetrahydrofolate reductase (NADH): metF (PI93_001330).
- 2-Dehydro-3-deoxy-D-gluconate <=> 2-Dehydro-3-deoxy-6-phospho-D-gluconate. ATP + 2-Dehydro-3-deoxy-D-gluconate <=> ADP + 2-Dehydro-3-deoxy-6-phospho-D-gluconate (R01541, EC 2.7.1.45). Catalysed by 2-dehydro-3-deoxygluconokinase: PI93_013825.
- O-Phospho-L-serine <=> N-[(2S)-2-Amino-2-carboxyethyl]-L-glutamate. O-Phospho-L-serine + L-Glutamate <=> N-[(2S)-2-Amino-2-carboxyethyl]-L-glutamate + Orthophosphate (R11705, EC 2.5.1.140). Catalysed by N-(2-amino-2-carboxyethyl)-L-glutamate synthase: sbnA (PI93_002405).
- Phosphoenolpyruvate <=> 3-Phosphonopyruvate (R00661, EC 5.4.2.9). Catalysed by phosphoenolpyruvate phosphomutase: aepX (PI93_020425).
- 3-Phosphonopyruvate <=> Phosphonoacetaldehyde. 3-Phosphonopyruvate <=> Phosphonoacetaldehyde + CO2 (R04053, EC 4.1.1.82). Catalysed by phosphonopyruvate decarboxylase: aepY (PI93_020430).
- Thiamin monophosphate <=> Thiamine. Thiamin monophosphate + H2O <=> Thiamine + Orthophosphate (R02135, EC 3.1.3.100). Catalysed by ribosome biogenesis GTPase / thiamine phosphate phosphatase: rsgA (PI93_019080).
- 2-trans,6-trans-Farnesal <=> Farnesoic acid. 2-trans,6-trans-Farnesal + NAD+ + H2O <=> Farnesoic acid + NADH + H+ (R08146, EC 1.2.1.3). Catalysed by aldehyde dehydrogenase (NAD+): PI93_004755, PI93_010870, PI93_016285, PI93_021125, PI93_021620.
- 3-Ureidopropionate <=> beta-Alanine. 3-Ureidopropionate + H2O <=> beta-Alanine + CO2 + Ammonia (R00905, EC 3.5.1.6). Catalysed by beta-ureidopropionase / N-carbamoyl-L-amino-acid hydrolase: PI93_000720, PI93_002945, PI93_003715, PI93_012520, PI93_019260.
- (R)-3-Ureidoisobutyrate <=> (R)-3-Amino-2-methylpropanoate. (R)-3-Ureidoisobutyrate + H2O <=> (R)-3-Amino-2-methylpropanoate + CO2 + Ammonia (R04666, EC 3.5.1.6). Catalysed by beta-ureidopropionase / N-carbamoyl-L-amino-acid hydrolase: PI93_000720, PI93_002945, PI93_003715, PI93_012520, PI93_019260.
- E-Phenylitaconyl-CoA <=> (2S)-[(R)-Hydroxy(phenyl)methyl]succinyl-CoA. E-Phenylitaconyl-CoA + H2O <=> (2S)-[(R)-Hydroxy(phenyl)methyl]succinyl-CoA (R05599, EC 4.2.1.180). Catalysed by (E)-benzylidenesuccinyl-CoA hydratase: PI93_015345.
- Naphthalene <=> cis-1,2-Dihydronaphthalene-1,2-diol. Naphthalene + Oxygen + NADH + H+ <=> cis-1,2-Dihydronaphthalene-1,2-diol + NAD+ (R02968, EC 1.14.12.12). Catalysed by naphthalene 1,2-dioxygenase ferredoxin component: PI93_008720; naphthalene 1,2-dioxygenase ferredoxin reductase component: PI93_008705.
- 2,5-Dihydroxypyridine <=> N-Formylmaleamic acid. 2,5-Dihydroxypyridine + Oxygen <=> N-Formylmaleamic acid (R09125, EC 1.13.11.9). Catalysed by 2,5-dihydroxypyridine 5,6-dioxygenase: PI93_010200.
- Maleic acid <=> Fumarate (R01087, EC 5.2.1.1). Catalysed by maleate isomerase: PI93_012635.
- L-Threonine <=> 2-Oxobutanoate. L-Threonine <=> 2-Oxobutanoate + Ammonia (R00996, EC 4.3.1.19). Catalysed by threonine dehydratase: ilvA (PI93_003900), PI93_013860.
- S-Adenosyl-L-homocysteine <=> S-Ribosyl-L-homocysteine. S-Adenosyl-L-homocysteine + H2O <=> S-Ribosyl-L-homocysteine + Adenine (R00194, EC 3.2.2.9). Catalysed by adenosylhomocysteine nucleosidase: PI93_004205.
- 7,8-Dihydroneopterin 3'-triphosphate <=> 6-Pyruvoyltetrahydropterin. 7,8-Dihydroneopterin 3'-triphosphate <=> 6-Pyruvoyltetrahydropterin + Triphosphate (R04286, EC 4.2.3.12). Catalysed by 6-pyruvoyltetrahydropterin/6-carboxytetrahydropterin synthase: queD, PI93_001735.
- L-Serine <=> O-Acetyl-L-serine. L-Serine + Acetyl-CoA <=> O-Acetyl-L-serine + CoA (R00586, EC 2.3.1.30). Catalysed by serine O-acetyltransferase: PI93_015260, cysE (PI93_018085).
- Ammonia <=> L-Glutamine. ATP + L-Glutamate + Ammonia <=> ADP + Orthophosphate + L-Glutamine (R00253, EC 6.3.1.2). Catalysed by glutamine synthetase: glnA (PI93_017305).
- (2R)-3-Sulfolactate <=> 3-Sulfopyruvate. (2R)-3-Sulfolactate + NAD+ <=> 3-Sulfopyruvate + NADH + H+ (R07136, EC 1.1.1.37). Catalysed by malate dehydrogenase: PI93_018285.
- 3-Oxopropanoate <=> Acetyl-CoA. 3-Oxopropanoate + CoA + NAD+ <=> Acetyl-CoA + CO2 + NADH + H+ (R00705, EC 1.2.1.18, 1.2.1.27). Catalysed by malonate-semialdehyde dehydrogenase (acetylating) / methylmalonate-semialdehyde dehydrogenase: mmsA (PI93_003695), mmsA (PI93_007395).
- 3-Oxopropanoate <=> Acetyl-CoA. 3-Oxopropanoate + CoA + NADP+ <=> Acetyl-CoA + CO2 + NADPH + H+ (R00706, EC 1.2.1.18). Catalysed by malonate-semialdehyde dehydrogenase (acetylating) / methylmalonate-semialdehyde dehydrogenase: mmsA.
- 3,4-Dihydroxyphenylacetate <=> 2-Hydroxy-5-carboxymethylmuconate semialdehyde. 3,4-Dihydroxyphenylacetate + Oxygen <=> 2-Hydroxy-5-carboxymethylmuconate semialdehyde (R03303, EC 1.13.11.15). Catalysed by 3,4-dihydroxyphenylacetate 2,3-dioxygenase: PI93_004940.
- Acetoacetate <=> (R)-3-Hydroxybutanoate. (R)-3-Hydroxybutanoate + NAD+ <=> Acetoacetate + NADH + H+ (R01361, EC 1.1.1.30). Catalysed by 3-hydroxybutyrate dehydrogenase: PI93_005865, PI93_013275.
- Uracil <=> (Z)-3-Ureidoacrylate peracid. Uracil + Reduced FMN + Oxygen <=> (Z)-3-Ureidoacrylate peracid + FMN (R09936, EC 1.14.99.46). Catalysed by flavin reductase: PI93_008155.
- (Z)-3-Ureidoacrylate peracid <=> (Z)-3-Peroxyaminoacrylate. (Z)-3-Ureidoacrylate peracid + H2O <=> (Z)-3-Peroxyaminoacrylate + Carbamate (R09947, EC 3.5.1.110). Catalysed by ureidoacrylate peracid hydrolase: PI93_011940.
- L-Serine <=> Pyruvate. L-Serine <=> Pyruvate + Ammonia (R00220, EC 4.3.1.17, 4.3.1.19). Catalysed by L-serine dehydratase: PI93_023805; threonine dehydratase: ilvA, PI93_013860.
- 3-Aminopropanal <=> beta-Alanine. 3-Aminopropanal + NAD+ + H2O <=> beta-Alanine + NADH + H+ (R00904, EC 1.2.1.3). Catalysed by aldehyde dehydrogenase (NAD+): PI93_004755, PI93_010870, PI93_016285, PI93_021125, PI93_021620.
- 8-Amino-7-(carboxyamino)nonanoate <=> Dethiobiotin. 8-Amino-7-(carboxyamino)nonanoate + ATP <=> Dethiobiotin + ADP + Orthophosphate (R12934, EC 6.3.3.3). Catalysed by dethiobiotin synthetase: bioD.
- L-Histidine <=> Hercynine. L-Histidine + 3 S-Adenosyl-L-methionine + H+ <=> Hercynine + 3 S-Adenosyl-L-homocysteine (R01169, EC 2.1.1.44). Catalysed by L-histidine Nalpha-methyltransferase: egtD (PI93_008105).
- Decaprenol phosphate + UDP-N-acetyl-D-glucosamine <=> GlcNAc-pyrophosphoryldecaprenol. UDP-N-acetyl-D-glucosamine + Decaprenol phosphate <=> UMP + GlcNAc-pyrophosphoryldecaprenol (R12075, EC 2.7.8.35). Catalysed by UDP-GlcNAc:undecaprenyl-phosphate/decaprenyl-phosphate GlcNAc-1-phosphate transferase: PI93_007100.
- 1D-myo-Inositol 3-phosphate <=> myo-Inositol. 1D-myo-Inositol 3-phosphate + H2O <=> myo-Inositol + Orthophosphate (R01187, EC 3.1.3.25). Catalysed by myo-inositol-1(or 4)-monophosphatase: PI93_018095.
- (S)-Malate <=> Pyruvate + CO2. (S)-Malate + NADP+ <=> Pyruvate + CO2 + NADPH + H+ (R00216, EC 1.1.1.40). Catalysed by malate dehydrogenase (oxaloacetate-decarboxylating)(NADP+): PI93_006590, PI93_008950, PI93_023265.
- 2-Oxo-2,3-dihydrofuran-5-acetate <=> 3-Oxoadipate. 2-Oxo-2,3-dihydrofuran-5-acetate + H2O <=> 3-Oxoadipate (R02991, EC 3.1.1.24). Catalysed by 3-oxoadipate enol-lactonase: PI93_002070, pcaD (PI93_007265), PI93_021080, pcaD (PI93_022935).
- 1-Acyl-sn-glycerol 3-phosphate <=> Phosphatidate. Phosphatidate + CoA <=> 1-Acyl-sn-glycerol 3-phosphate + Acyl-CoA (R02241, EC 2.3.1.51). Catalysed by 1-acyl-sn-glycerol-3-phosphate acyltransferase: PI93_006780, PI93_007090.
- cis-4-Hydroxy-D-proline <=> 1-Pyrroline-4-hydroxy-2-carboxylate. cis-4-Hydroxy-D-proline + Acceptor <=> 1-Pyrroline-4-hydroxy-2-carboxylate + Reduced acceptor (R11428, EC 1.5.99.-). Catalysed by D-hydroxyproline dehydrogenase subunit gamma: PI93_012560.
- 2,5-Dioxopentanoate <=> 2-Oxoglutarate. 2,5-Dioxopentanoate + NADP+ + H2O <=> 2-Oxoglutarate + NADPH + H+ (R00264, EC 1.2.1.26, 1.2.1.3). Catalysed by aldehyde dehydrogenase (NAD+): PI93_004755, PI93_010870, PI93_016285, PI93_021125, PI93_021620; 2,5-dioxopentanoate dehydrogenase: PI93_008060.
- Prephenate <=> 3-(4-Hydroxyphenyl)pyruvate. Prephenate + NAD+ <=> 3-(4-Hydroxyphenyl)pyruvate + CO2 + NADH + H+ (R01728, EC 1.3.1.12). Catalysed by prephenate dehydrogenase: PI93_021950.
- Prephenate <=> L-Arogenate. Oxaloacetate + L-Arogenate <=> L-Aspartate + Prephenate (R01731, EC 2.6.1.57). Catalysed by aromatic-amino-acid transaminase: PI93_003360, PI93_004970, PI93_018765.
- Carbazole <=> 2'-Aminobiphenyl-2,3-diol. Carbazole + Oxygen + NADH + H+ <=> 2'-Aminobiphenyl-2,3-diol + NAD+ (R05414, EC 1.14.12.22). Catalysed by carbazole 1,9a-dioxygenase: PI93_011740.
- 2'-Aminobiphenyl-2,3-diol <=> 2-Hydroxy-6-oxo-(2'-aminophenyl)-hexa-2,4-dienoate. 2'-Aminobiphenyl-2,3-diol + Oxygen <=> 2-Hydroxy-6-oxo-(2'-aminophenyl)-hexa-2,4-dienoate (R05415, EC 1.13.11.-). Catalysed by 2'-aminobiphenyl-2,3-diol 1,2-dioxygenase, large subunit: PI93_011790.
- Benzaldehyde <=> Benzoate. Benzaldehyde + NAD+ + H2O <=> Benzoate + NADH + H+ (R01419, EC 1.2.1.28). Catalysed by benzaldehyde dehydrogenase (NAD): PI93_001165.
- Phthalate <=> cis-4,5-Dihydroxycyclohexa-1(6),2-diene-1,2-dicarboxylate. Phthalate + Oxygen + NADH + H+ <=> cis-4,5-Dihydroxycyclohexa-1(6),2-diene-1,2-dicarboxylate + NAD+ (R03630, EC 1.14.12.7). Catalysed by phthalate 4,5-dioxygenase: PI93_011765, PI93_023915.
- L-Arogenate <=> L-Phenylalanine. L-Arogenate <=> L-Phenylalanine + H2O + CO2 (R00691, EC 4.2.1.51, 4.2.1.91). Catalysed by cyclohexadienyl dehydratase: PI93_023745; chorismate mutase / prephenate dehydratase: pheA.
- Betaine aldehyde <=> Betaine. Betaine aldehyde + NAD+ + H2O <=> Betaine + NADH + 2 H+ (R02565, EC 1.2.1.8). Catalysed by betaine-aldehyde dehydrogenase: PI93_020870.
- Betaine aldehyde <=> Betaine. Betaine aldehyde + NADP+ + H2O <=> Betaine + NADPH + 2 H+ (R02566, EC 1.2.1.8). Catalysed by betaine-aldehyde dehydrogenase: PI93_020870.
- D-Glucose 1-phosphate <=> D-Glucose 6-phosphate (R08639, EC 5.4.2.2). Catalysed by phosphomannomutase / phosphoglucomutase: PI93_007130.
- UDP-N-acetyl-alpha-D-glucosamine <=> UDP-N-acetyl-D-mannosamine (R00420, EC 5.1.3.14). Catalysed by UDP-N-acetylglucosamine 2-epimerase (non-hydrolysing): PI93_005745.
- Hexadecanoic acid <=> Palmitoyl-CoA. ATP + Hexadecanoic acid + CoA <=> AMP + Palmitoyl-CoA + Diphosphate (R01280, EC 6.2.1.3). Catalysed by long-chain-fatty-acid---CoA ligase: PI93_003140, PI93_007290, PI93_008535, PI93_010295, PI93_012590, PI93_014165.
- Ubiquinone + NADH + H+ => Ubiquinol + NAD+. Ubiquinone + NADH + H+ + 4 H+ <=> Ubiquinol + NAD+ + 4 H+ (R11945, EC 7.1.1.2). Catalysed by NADH-quinone oxidoreductase subunit A: ndhC (PI93_001555), ndhC (PI93_018475); NADH-quinone oxidoreductase subunit B: PI93_018470; NADH-quinone oxidoreductase subunit C: PI93_018465; NADH-quinone oxidoreductase subunit D: PI93_018460; NADH-quinone oxidoreductase subunit E: nuoE (PI93_018455); NADH-quinone oxidoreductase subunit F: nuoF (PI93_018450); NADH-quinone oxidoreductase subunit G: PI93_018445; NADH-quinone oxidoreductase subunit H: nuoH (PI93_018440); NADH-quinone oxidoreductase subunit I: nuoI (PI93_018435); NADH-quinone oxidoreductase subunit J: PI93_018430; NADH-quinone oxidoreductase subunit K: nuoK (PI93_018425); NADH-quinone oxidoreductase subunit L: nuoL (PI93_018420); NADH-quinone oxidoreductase subunit M: PI93_018415, PI93_019625; NADH-quinone oxidoreductase subunit N: nuoN (PI93_018410).
- D-Ribose 5-phosphate <=> 5-Phospho-alpha-D-ribose 1-diphosphate. ATP + D-Ribose 5-phosphate <=> AMP + 5-Phospho-alpha-D-ribose 1-diphosphate (R01049, EC 2.7.6.1). Catalysed by ribose-phosphate pyrophosphokinase: prs (PI93_002605).
- Thiosulfate <=> Sulfate. Thiosulfate + 5 H2O + 8 Ferricytochrome c <=> 2 Sulfate + 8 Ferrocytochrome c + 10 H+ (R10151). Catalysed by L-cysteine S-thiosulfotransferase: soxA (PI93_023615); L-cysteine S-thiosulfotransferase: soxX (PI93_023610); S-sulfosulfanyl-L-cysteine sulfohydrolase: soxB (PI93_023600); sulfane dehydrogenase subunit SoxC: soxC (PI93_023640); sulfur-oxidizing protein SoxY: soxY (PI93_023625); sulfur-oxidizing protein SoxZ: soxZ (PI93_023620); S-disulfanyl-L-cysteine oxidoreductase SoxD: PI93_023635.
- Hydrogen sulfide <=> Sulfur. Hydrogen sulfide + 2 Ferricytochrome c <=> Sulfur + 2 Ferrocytochrome c + 2 H+ (R09499, EC 1.8.2.3). Catalysed by sulfide dehydrogenase [flavocytochrome c] flavoprotein chain: PI93_023655.
- 2-Oxoadipate <=> Glutaryl-CoA. 2-Oxoadipate + CoA + NAD+ <=> Glutaryl-CoA + CO2 + NADH + H+ (R01933, EC 1.2.1.-). Catalysed by dihydrolipoyl dehydrogenase: lpdA; 2-oxoglutarate dehydrogenase E2 component (dihydrolipoamide succinyltransferase): odhB.
- Malonyl-[acyl-carrier protein] + Hexadecanoyl-[acp] <=> 3-Oxostearoyl-[acp]. Hexadecanoyl-[acp] + Malonyl-[acyl-carrier protein] <=> 3-Oxostearoyl-[acp] + Acyl-carrier protein + CO2 (R07762, EC 2.3.1.179). Catalysed by 3-oxoacyl-[acyl-carrier-protein] synthase II: fabF.
- 3-Oxostearoyl-[acp] <=> (3R)-3-Hydroxyoctadecanoyl-[acyl-carrier protein]. 3-Oxostearoyl-[acp] + NADPH + H+ <=> (3R)-3-Hydroxyoctadecanoyl-[acyl-carrier protein] + NADP+ (R07763, EC 1.1.1.100). Catalysed by 3-oxoacyl-[acyl-carrier protein] reductase: PI93_003135, fabG, PI93_008690, PI93_009280, PI93_010550, PI93_012235, PI93_014180, PI93_015370, PI93_017235, PI93_021265, PI93_021625.
- (3R)-3-Hydroxyoctadecanoyl-[acyl-carrier protein] <=> (2E)-Octadecenoyl-[acp]. (3R)-3-Hydroxyoctadecanoyl-[acyl-carrier protein] <=> (2E)-Octadecenoyl-[acp] + H2O (R07764, EC 2.3.1.-, 4.2.1.-). Catalysed by 3-hydroxyacyl-[acyl-carrier-protein] dehydratase: fabZ.
- Retinol <=> Retinal. Retinol + NAD+ <=> Retinal + NADH + H+ (R02124, EC 1.1.1.1). Catalysed by S-(hydroxymethyl)glutathione dehydrogenase / alcohol dehydrogenase: PI93_007475.
- CoA <=> Acyl-carrier protein. CoA + Apo-[acyl-carrier protein] <=> Adenosine 3',5'-bisphosphate + Acyl-carrier protein (R01625, EC 2.7.8.7). Catalysed by holo-[acyl-carrier protein] synthase: PI93_007900.
- Acetyl-CoA <=> Malonyl-CoA. Malonyl-CoA <=> Acetyl-CoA + CO2 (R00233, EC 4.1.1.9). Catalysed by malonyl-CoA decarboxylase: PI93_022005.
- Acetoacetyl-CoA <=> Acetoacetate. Succinyl-CoA + Acetoacetate <=> Succinate + Acetoacetyl-CoA (R00410, EC 2.8.3.5). Catalysed by 3-oxoacid CoA-transferase subunit A: PI93_013265; 3-oxoacid CoA-transferase subunit B: PI93_013270.
- Acetoacetyl-CoA <=> (S)-3-Hydroxybutanoyl-CoA. (S)-3-Hydroxybutanoyl-CoA + NADP+ <=> Acetoacetyl-CoA + NADPH + H+ (R01976, EC 1.1.1.157). Catalysed by 3-hydroxybutyryl-CoA dehydrogenase: PI93_001800, PI93_018355.
- (R)-3-Hydroxybutanoyl-CoA <=> Poly-beta-hydroxybutyrate. n (R)-3-Hydroxybutanoyl-CoA <=> Poly-beta-hydroxybutyrate + n CoA (R04254, EC 2.3.1.304). Catalysed by poly[(R)-3-hydroxyalkanoate] polymerase subunit PhaC: phaC (PI93_013800), PI93_014705.
- Poly-beta-hydroxybutyrate <=> (R)-3-((R)-3-Hydroxybutanoyloxy)butanoate. Poly-beta-hydroxybutyrate + H2O <=> Poly[(R)-3-hydroxybutanoate]x + (R)-3-((R)-3-Hydroxybutanoyloxy)butanoate (R05118, EC 3.1.1.75). Catalysed by poly(3-hydroxybutyrate) depolymerase: phaZ (PI93_018770).
- Crotonoyl-CoA <=> Butanoyl-CoA. Butanoyl-CoA + NAD+ <=> Crotonoyl-CoA + NADH + H+ (R01171, EC 1.3.1.44). Catalysed by enoyl-[acyl-carrier protein] reductase / trans-2-enoyl-CoA reductase (NAD+): fabV.
- 3-Oxopropanoate <=> beta-Alanine. L-Alanine + 3-Oxopropanoate <=> Pyruvate + beta-Alanine (R00907, EC 2.6.1.18). Catalysed by beta-alanine--pyruvate transaminase: PI93_001465.
- 3-Oxopropanoate <=> beta-Alanine. beta-Alanine + 2-Oxoglutarate <=> 3-Oxopropanoate + L-Glutamate (R00908, EC 2.6.1.19). Catalysed by 4-aminobutyrate aminotransferase: gabT.
- Propanoyl-CoA <=> Propanoyl phosphate. Propanoyl-CoA + Orthophosphate <=> Propanoyl phosphate + CoA (R00921, EC 2.3.1.8). Catalysed by phosphate acetyltransferase: pta.
- Methylmalonate <=> (R)-Methylmalonyl-CoA. Methylmalonate + CoA + ATP <=> (R)-Methylmalonyl-CoA + AMP + Diphosphate (R03383, EC 6.2.1.-). Catalysed by malonyl-CoA/methylmalonyl-CoA synthetase: PI93_021995.
- Propanoyl-CoA <=> 2-Methylacetoacetyl-CoA. Propanoyl-CoA + Acetyl-CoA <=> CoA + 2-Methylacetoacetyl-CoA (R00927, EC 2.3.1.16). Catalysed by acetyl-CoA acyltransferase: PI93_004015, PI93_015415.
- 2,5-Dichloro-4-oxohex-2-enedioate <=> 2,5-Dichloro-carboxymethylenebut-2-en-4-olide. 2,5-Dichloro-carboxymethylenebut-2-en-4-olide + H2O <=> 2,5-Dichloro-4-oxohex-2-enedioate (R06835, EC 3.1.1.45). Catalysed by carboxymethylenebutenolidase: PI93_004995, PI93_012050, PI93_023720.
- L-Glutamate <=> L-Glutamine. L-Glutamine + H2O <=> L-Glutamate + Ammonia (R00256, EC 6.3.5.5). Catalysed by carbamoyl-phosphate synthase large subunit: carB; carbamoyl-phosphate synthase small subunit: carA.
- L-Glutamate <=> D-Glutamate (R00260, EC 5.1.1.3). Catalysed by glutamate racemase: murI (PI93_004490).
- 2-Oxoglutarate <=> L-Glutamate. 2 L-Glutamate + NADP+ <=> L-Glutamine + 2-Oxoglutarate + NADPH + H+ (R00114, EC 1.4.1.13). Catalysed by glutamate synthase (NADPH) large chain: PI93_005305; glutamate synthase (NADPH) small chain: gltD.
- L-Glutamate <=> (S)-1-Pyrroline-5-carboxylate. (S)-1-Pyrroline-5-carboxylate + NAD+ + 2 H2O <=> L-Glutamate + NADH + H+ (R00707, EC 1.2.1.88). Catalysed by RHH-type transcriptional regulator, proline utilization regulon repressor / proline dehydrogenase / delta 1-pyrroline-5-carboxylate dehydrogenase: putA.
- 2-Oxoglutarate <=> L-Glutamate. L-Glutamate + NAD+ + H2O <=> 2-Oxoglutarate + Ammonia + NADH + H+ (R00243, EC 1.4.1.2, 1.4.1.3). Catalysed by glutamate dehydrogenase (NAD(P)+): PI93_004040; glutamate dehydrogenase: PI93_011290.
- Glycine + 2-Oxoglutarate <=> Glyoxylate + L-Glutamate. Glycine + H2O + Oxygen <=> Glyoxylate + Ammonia + Hydrogen peroxide (R00366, EC 1.4.3.3). Catalysed by D-amino-acid oxidase: PI93_002435.
- Glyoxylate <=> 2-Hydroxy-3-oxopropanoate. 2 Glyoxylate <=> 2-Hydroxy-3-oxopropanoate + CO2 (R00013, EC 4.1.1.47). Catalysed by tartronate-semialdehyde synthase: gcl (PI93_016950).
- Glyoxylate <=> Glycolate. Glycolate + NADP+ <=> Glyoxylate + NADPH + H+ (R00465, EC 1.1.1.79). Catalysed by glyoxylate/hydroxypyruvate/2-ketogluconate reductase: PI93_004165, PI93_007730; glyoxylate/hydroxypyruvate reductase: PI93_001865, PI93_003120, PI93_011755.
- L-erythro-4-Hydroxyglutamate <=> L-1-Pyrroline-3-hydroxy-5-carboxylate. L-1-Pyrroline-3-hydroxy-5-carboxylate + NAD+ + 2 H2O <=> L-erythro-4-Hydroxyglutamate + NADH + H+ (R04444, EC 1.2.1.88). Catalysed by RHH-type transcriptional regulator, proline utilization regulon repressor / proline dehydrogenase / delta 1-pyrroline-5-carboxylate dehydrogenase: putA.
- L-erythro-4-Hydroxyglutamate <=> L-1-Pyrroline-3-hydroxy-5-carboxylate. L-1-Pyrroline-3-hydroxy-5-carboxylate + NADP+ + 2 H2O <=> L-erythro-4-Hydroxyglutamate + NADPH + H+ (R04445, EC 1.2.1.88). Catalysed by RHH-type transcriptional regulator, proline utilization regulon repressor / proline dehydrogenase / delta 1-pyrroline-5-carboxylate dehydrogenase: putA.
- L-erythro-4-Hydroxyglutamate <=> L-4-Hydroxyglutamate semialdehyde. L-erythro-4-Hydroxyglutamate + NADH + H+ <=> L-4-Hydroxyglutamate semialdehyde + NAD+ + H2O (R05051, EC 1.2.1.88). Catalysed by RHH-type transcriptional regulator, proline utilization regulon repressor / proline dehydrogenase / delta 1-pyrroline-5-carboxylate dehydrogenase: putA.
- (4R)-4-Hydroxy-2-oxoglutarate <=> L-erythro-4-Hydroxyglutamate. D-Aspartate + (4R)-4-Hydroxy-2-oxoglutarate <=> Oxaloacetate + L-erythro-4-Hydroxyglutamate (R05053, EC 2.6.1.21). Catalysed by D-alanine transaminase: PI93_002205.
- Glyoxylate <=> Glycolate. Glycolate + Acceptor <=> Glyoxylate + Reduced acceptor (R00476, EC 1.1.99.14). Catalysed by glycolate dehydrogenase FAD-linked subunit: PI93_007685, PI93_008280; glycolate dehydrogenase FAD-binding subunit: glcE; glycolate dehydrogenase iron-sulfur subunit: glcF.
- L-Serine + Glyoxylate <=> Glycine + Hydroxypyruvate. L-Serine + Pyruvate <=> Hydroxypyruvate + L-Alanine (R00585, EC 2.6.1.51). Catalysed by alanine-glyoxylate transaminase / serine-glyoxylate transaminase / serine-pyruvate transaminase: PI93_010495.
- Pyridoxine <=> Pyridoxine phosphate. ATP + Pyridoxine <=> ADP + Pyridoxine phosphate (R01909, EC 2.7.1.35). Catalysed by pyridoxine kinase: pdxY (PI93_017380).
- Hydroxypyruvate <=> 2-Hydroxy-3-oxopropanoate (R01394, EC 5.3.1.22). Catalysed by hydroxypyruvate isomerase: hyi (PI93_016955).
- Glycine <=> L-2-Amino-3-oxobutanoic acid. Acetyl-CoA + Glycine <=> CoA + L-2-Amino-3-oxobutanoic acid (R00371, EC 2.3.1.29). Catalysed by glycine C-acetyltransferase: kbl (PI93_006930).
- Glycine <=> L-Threonine. L-Threonine <=> Glycine + Acetaldehyde (R00751, EC 4.1.2.48). Catalysed by threonine aldolase: PI93_011980, PI93_019825.
- D-Threonine <=> Glycine. D-Threonine <=> Glycine + Acetaldehyde (R08195, EC 4.1.2.42). Catalysed by D-threonine aldolase: PI93_010510.
- L-Aspartate <=> D-Aspartate (R00491, EC 5.1.1.13). Catalysed by aspartate racemase: PI93_011260.
- Pyruvate <=> (S)-Lactate. (S)-Lactate + 2 Ferricytochrome c <=> Pyruvate + 2 Ferrocytochrome c + 2 H+ (R00196, EC 1.1.2.3). Catalysed by L-lactate dehydrogenase (cytochrome): PI93_010345.
- Acetate <=> Acetyl adenylate. ATP + Acetate <=> Diphosphate + Acetyl adenylate (R00316, EC 6.2.1.1). Catalysed by acetyl-CoA synthetase: acs, PI93_012865, PI93_013550, PI93_020240.
- Acetyl adenylate <=> Acetyl-CoA. Acetyl adenylate + CoA <=> AMP + Acetyl-CoA (R00236, EC 6.2.1.1). Catalysed by acetyl-CoA synthetase: acs, PI93_012865, PI93_013550, PI93_020240.
- Acetaldehyde <=> Acetate. Acetaldehyde + NAD+ + H2O <=> Acetate + NADH + H+ (R00710, EC 1.2.1.3). Catalysed by aldehyde dehydrogenase (NAD+): PI93_004755, PI93_010870, PI93_016285, PI93_021125, PI93_021620.

The pathway described above: Metabolic pathways - Pandoraea fibrosis
KEGG pathway pfib01100
